Butirosin and neomycin biosynthesis in Neisseria meningitidis (strain alpha14)
Subsystem of Path2Models BMID000000140349, a genome-scale metabolic model of Neisseria meningitidis (strain alpha14). It holds 2 reactions and 3 genes.
The model assigns no subsystems; reactions are grouped by the KEGG pathway of their KEGG reaction, so a group may be only a fragment of its pathway. Arrows are two-way because the pipeline did not curate directions.

- H(+) + beta-D-glucose 6-phosphate(2-) + ADP ⇌ ATP + D-glucopyranose in the intracellular. ATP:D-glucose 6-phosphotransferase (EC 2.7.1.1, 2.7.1.2), encoded by NMO_1232. KEGG R00299.
- 2 H(+) + flavin mononucleotide + NADPH ⇌ FMNH2 + NADP(+) in the intracellular. FMNH2:NADP+ oxidoreductase (EC 1.5.1.-, 1.5.1.29, 1.5.1.38, 1.5.1.39), encoded by MetaCyc_GJMX_694_MONOMER or MetaCyc_GJMX_383_MONOMER. KEGG R05706.